Central Metabolism in an organism or community that the file does not name
Subsystem of B_uniformis_HM_716 (behzadk/ParaGEM), a genome-scale metabolic model of an organism or community that the file does not name. It holds 4 reactions and 7 genes.
The model file names no subsystems; reactions are grouped by the subsystem or pathway that their identifiers have in BiGG, VMH, KEGG or MetaCyc, so a group may be only a fragment of its pathway.

1. Fumarate reductase / succinate dehydrogenase (irreversible) (periplasmic, membrane potential dissipating)
   Menaquinone 8 [cytosol] + Succinate [cytosol] + 2 H+ [periplasm] -> Fumarate [cytosol] + 2 H+ [cytosol] + Menaquinol 8 [cytosol]
   Genes: EIY75818_1 and EIY75819_1 and EIY75820_1

2. Isobutyryl-CoA mutase, EC 5.4.99.13
   Butanoyl-CoA <-> Isobutyryl-CoA  (cytosol)

3. Inositol 2-dehydrogenase, EC 1.1.1.18
   Myo-Inositol + NAD+ -> H+ + NADH + 2-Inosose  (cytosol)
   Genes: EIY74609_1 or EIY79189_1 or EIY82920_1

4. Pyruvate,phosphate dikinase., EC 2.7.9.1
   ATP + Phosphate + Pyruvate -> AMP + H+ + Phosphoenolpyruvate + Diphosphate  (cytosol)
   Genes: EIY79132_1